Ascorbate and aldarate metabolism in Escherichia coli KTE85
Subsystem of AGORA2 Escherichia coli KTE85, a genome-scale metabolic model of Escherichia coli KTE85, version 2.01. It holds 8 reactions and 13 genes.

1. 2-Dehydro-3-deoxy-L-arabinonate hydro-lyase (2DDPENTHL), EC 4.2.1.43
   2-Dehydro-3-deoxy-L-pentonate → 2,5-Dioxopentanoate + H2O  (cytosol)
   Genes: WGO_RS12990 or WP_000048190.1
   MetaNetX MNXR7131

2. L-ascorbate 6-phosphate lactonase (ASCBPL), EC 3.1.1.-
   L-ascorbate-6-phosphate + H2O → 3-keto-L-gulonate-6-phosphate + H+  (cytosol)
   Genes: WGO_RS00490
   MetaNetX MNXR68413

3. galactarate dehydratase (GALCTD), EC 4.2.1.42
   D-Galactarate → 5-Dehydro-4-deoxy-D-glucarate + H2O  (cytosol)
   Genes: WGO_RS06745 or (WGO_RS13060 or WP_001557078.1 or WP_001540196.1 or WGO_RS03380)
   MetaNetX MNXR2498

4. 5-dehydro-4-deoxyglucarate aldolase (GLCRAL), EC 4.1.2.20
   5-Dehydro-4-deoxy-D-glucarate → 2-Hydroxy-3-oxopropanoate + Pyruvate  (cytosol)
   Genes: WGO_RS06755
   MetaNetX MNXR2674

5. 2-dehydro-3-deoxyglucarate aldolase (EC 4.1.2.20) (2DH3DGLCA)
   2-Hydroxy-3-oxopropanoate + Pyruvate ⇌ 2-Dehydro-3-deoxy-D-glucarate  (cytosol)
   Genes: WGO_RS06755
   MetaNetX MNXR6097

6. glucarate dehydratase (GLCRD), EC 4.2.1.40
   D-glucarate(2-) → 5-Dehydro-4-deoxy-D-glucarate + H2O  (cytosol)
   Genes: WP_000211785.1 or WP_000098258.1 or WGO_RS08680
   MetaNetX MNXR2675

7. D-glucarate hydro-lyase (GLCRHL), EC 4.2.1.40
   D-glucarate(2-) → 2-Dehydro-3-deoxy-D-glucarate + H2O  (cytosol)
   Genes: WGO_RS08680 or WP_000211785.1 or WP_000098258.1
   MetaNetX MNXR17798

8. L-Gulono-1,4-lactone lactonohydrolase (LGCN14LACH)
   L-gulono-1,4-lactone + H2O ⇌ L-gulonate + H+  (cytosol)
   Genes: WP_000635534.1

Genes: WGO_RS12990, WP_000048190.1, WGO_RS06755, WGO_RS00490, WGO_RS06745, WGO_RS13060, WP_001557078.1, WP_001540196.1, WGO_RS03380, WP_000211785.1, WP_000098258.1, WGO_RS08680, WP_000635534.1